One subsystem of Lactobacillus fermentum strain DSM 20055 (Tjmoutinho/Lactobacillus), a genome-scale metabolic model of Limosilactobacillus fermentum: 4 reactions and 4 genes.
The model file names no subsystems; reactions are grouped by the subsystem or pathway that their identifiers have in BiGG, VMH, KEGG or MetaCyc, so a group may be only a fragment of its pathway.

1. rxn04779, EC 3.5.4.-
   H2O + H+ + Cyromazine <-> NH3 + N-Cyclopropylammeline  (cytosol)
   Genes: 1613__SBML_DOT(SBML_DOT__peg_._286

2. rxn04780, EC 3.5.4.-
   H2O + H+ + N-Cyclopropylammeline <-> NH3 + N-Cyclopropylammelide  (cytosol)
   Genes: 1613__SBML_DOT(SBML_DOT__peg_._286

3. rxn04781, EC 3.5.4.-
   H2O + H+ + N-Cyclopropylammelide <-> Cyanuric acid + Cyclopropylamine  (cytosol)
   Genes: 1613__SBML_DOT(SBML_DOT__peg_._286

4. biuret amidohydrolase, EC 3.5.1.84
   H2O + Biuret <-> NH3 + Allophanate  (cytosol)
   Genes: 1613__SBML_DOT(SBML_DOT__peg_._1653 or 1613__SBML_DOT(SBML_DOT__peg_._296

Subsystem: Atrazine degradation